One subsystem of Gut microbiome atlas model msp_0176, a genome-scale metabolic model of Prevotella sp. P4-65 & P4-76 & P5-60 & P5-119 & P5-125 & CAG:592 (metagenomic species pangenome msp_0176): 3 reactions.
The model file names no subsystems; reactions are grouped by the subsystem or pathway that their identifiers have in BiGG, VMH, KEGG or MetaCyc, so a group may be only a fragment of its pathway.

1. Selenocystathionine L-homocysteine-lyase (deaminating), EC 4.4.1.8
   H2O + Selenocystathionine => NH3 + Pyruvate + Selenohomocysteine  (cytosol)

2. Hydrogen selenide:NADP+ oxidoreductase, EC 1.8.1.-
   3 NADPH + 3 H+ + Selenite => 3 H2O + 3 NADP + Selenide  (cytosol)

3. ATP:selenide, water phosphotransferase, EC 2.7.9.3
   H2O + ATP + Selenide <=> Phosphate + AMP + 2 H+ + Selenophosphate  (cytosol)

Subsystem: Selenocompound metabolism